Pathway: Cobalamin transport and metabolism - Sphingobium sp. RAC03
KEGG pathway sphr04980
Organism: Sphingobium sp. RAC03 (Prokaryotes > Bacteria > Alphaproteobacteria > Sphingobium)
Derived from the reference map by orthology, which does not show that the pathway is active here.
Class: Organismal Systems > Digestive system

Interactions and regulation (reference wiring, genes placed by orthology)
- BSY17_1903 [MMAB] activates Cob(II)alamin by binding.
- Cobamide coenzyme activates BSY17_267 [MUT].

Genes
- BSY17_1903: cob(I)alamin adenosyltransferase [K00798; EC 2.5.1.17]
- BSY17_267: hypothetical protein [K01847; EC 5.4.99.2]
- metH (BSY17_1982): methionine synthase [K00548; EC 2.1.1.13]
- BSY17_1983: homocysteine S-methyltransferase family protein [K00548; EC 2.1.1.13]
